# Microbial metabolism in diverse environments - Mycobacterium paraintracellulare (part 1 of 3)
KEGG pathway mir01120
Organism: Mycobacterium paraintracellulare (Prokaryotes > Bacteria > Actinomycetota > Mycobacterium)
The steps and any description are KEGG's general ones. This genome's genes are matched to them by orthology.
Class: Pathway map

[Pentose phosphate pathway (Pentose phosphate cycle) (module M00004, complete in this genome)]
(1) beta-D-Glucose 6-phosphate <=> D-Glucono-1,5-lactone 6-phosphate. beta-D-Glucose 6-phosphate + NADP+ <=> D-Glucono-1,5-lactone 6-phosphate + NADPH + H+ (R02736, EC 1.1.1.363, 1.1.1.49). Catalysed by glucose-6-phosphate 1-dehydrogenase: OCQ_11530, OCQ_24120, OCQ_32920. Alternatively: beta-D-Glucose 6-phosphate + NAD+ <=> D-Glucono-1,5-lactone 6-phosphate + NADH + H+ (R10907, EC 1.1.1.363). Catalysed by glucose-6-phosphate 1-dehydrogenase: OCQ_11530, OCQ_24120, OCQ_32920.
(2) D-Glucono-1,5-lactone 6-phosphate <=> 6-Phospho-D-gluconate. D-Glucono-1,5-lactone 6-phosphate + H2O <=> 6-Phospho-D-gluconate (R02035, EC 3.1.1.31). Catalysed by 6-phosphogluconolactonase: OCQ_32940.
(3) 6-Phospho-D-gluconate <=> D-Ribulose 5-phosphate. 6-Phospho-D-gluconate + NADP+ <=> D-Ribulose 5-phosphate + CO2 + NADPH + H+ (R01528, EC 1.1.1.44). Catalysed by 6-phosphogluconate dehydrogenase: OCQ_11540, OCQ_25580. Alternatively: 6-Phospho-D-gluconate + NAD+ <=> D-Ribulose 5-phosphate + CO2 + NADH + H+ (R10221, EC 1.1.1.343). Catalysed by 6-phosphogluconate dehydrogenase: OCQ_11540, OCQ_25580.
(4) D-Ribulose 5-phosphate <=> D-Xylulose 5-phosphate (R01529, EC 5.1.3.1). Catalysed by ribulose-phosphate 3-epimerase: OCQ_33310.
(5) From the product of step 3: D-Ribulose 5-phosphate <=> D-Ribose 5-phosphate. D-Ribose 5-phosphate <=> D-Ribulose 5-phosphate (R01056, EC 5.3.1.6). Catalysed by ribose 5-phosphate isomerase B: OCQ_15320.
(6) D-Ribose 5-phosphate + D-Xylulose 5-phosphate <=> Sedoheptulose 7-phosphate + D-Glyceraldehyde 3-phosphate. Sedoheptulose 7-phosphate + D-Glyceraldehyde 3-phosphate <=> D-Ribose 5-phosphate + D-Xylulose 5-phosphate (R01641, EC 2.2.1.1). Catalysed by transketolase: OCQ_32900.
(7) Sedoheptulose 7-phosphate + D-Glyceraldehyde 3-phosphate <=> D-Erythrose 4-phosphate + D-Fructose 6-phosphate (R08575, EC 2.2.1.2). Catalysed by transaldolase: OCQ_32620, OCQ_32910.
(8) D-Erythrose 4-phosphate + D-Xylulose 5-phosphate <=> D-Fructose 6-phosphate + D-Glyceraldehyde 3-phosphate. D-Fructose 6-phosphate + D-Glyceraldehyde 3-phosphate <=> D-Erythrose 4-phosphate + D-Xylulose 5-phosphate (R01067, EC 2.2.1.1). Catalysed by transketolase: OCQ_32900.
(9) D-Fructose 6-phosphate <=> alpha-D-Glucose 6-phosphate. alpha-D-Glucose 6-phosphate <=> D-Fructose 6-phosphate (R13199, EC 5.3.1.9). Catalysed by glucose-6-phosphate isomerase: OCQ_09490.
(10) alpha-D-Glucose 6-phosphate <=> beta-D-Glucose 6-phosphate (R02739, EC 5.3.1.9). Catalysed by glucose-6-phosphate isomerase: OCQ_09490.

[Trans-cinnamate degradation, trans-cinnamate => acetyl-CoA (module M00545, complete in this genome)]
(1) trans-Cinnamate <=> cis-3-(3-Carboxyethenyl)-3,5-cyclohexadiene-1,2-diol. trans-Cinnamate + Oxygen + NADH + H+ <=> cis-3-(3-Carboxyethenyl)-3,5-cyclohexadiene-1,2-diol + NAD+ (R06783, EC 1.14.12.19). Catalysed by 3-phenylpropionate/trans-cinnamate dioxygenase ferredoxin reductase component: OCQ_25350.
(2) cis-3-(3-Carboxyethenyl)-3,5-cyclohexadiene-1,2-diol <=> trans-2,3-Dihydroxycinnamate. Reaction R06785. No gene is listed for this step.
(3) From the substrate of step 1: trans-Cinnamate => trans-3-Hydroxycinnamate. Reaction R06781. No gene is listed for this step.
(4) trans-3-Hydroxycinnamate <=> trans-2,3-Dihydroxycinnamate. trans-3-Hydroxycinnamate + Oxygen + NADH + H+ <=> trans-2,3-Dihydroxycinnamate + H2O + NAD+ (R06787, EC 1.14.13.127). Catalysed by 3-(3-hydroxy-phenyl)propionate hydroxylase: OCQ_07490.
(5) trans-2,3-Dihydroxycinnamate <=> 2-Hydroxy-6-ketononatrienedioate. trans-2,3-Dihydroxycinnamate + Oxygen <=> 2-Hydroxy-6-ketononatrienedioate (R06788, EC 1.13.11.16). Catalysed by 2,3-dihydroxyphenylpropionate 1,2-dioxygenase: OCQ_07500, OCQ_28050.
(6) 2-Hydroxy-6-ketononatrienedioate <=> 2-Hydroxy-2,4-pentadienoate. 2-Hydroxy-6-ketononatrienedioate + H2O <=> 2-Hydroxy-2,4-pentadienoate + Fumarate (R06789, EC 3.7.1.14). Catalysed by 2-hydroxy-6-oxonona-2,4-dienedioate hydrolase: OCQ_07480, OCQ_08090.
(7) 2-Hydroxy-2,4-pentadienoate <=> 4-Hydroxy-2-oxopentanoate. 2-Hydroxy-2,4-pentadienoate + H2O <=> 4-Hydroxy-2-oxopentanoate (R02601, EC 4.2.1.80). Catalysed by 2-keto-4-pentenoate hydratase: OCQ_05500.
(8) 4-Hydroxy-2-oxopentanoate <=> Acetaldehyde. Acetaldehyde + Pyruvate <=> 4-Hydroxy-2-oxopentanoate (R00750, EC 4.1.3.39). Catalysed by 4-hydroxy 2-oxovalerate aldolase: OCQ_05520.
(9) Acetaldehyde <=> Acetyl-CoA. Acetaldehyde + CoA + NAD+ <=> Acetyl-CoA + NADH + H+ (R00228, EC 1.2.1.10). Catalysed by acetaldehyde dehydrogenase: OCQ_05510.

[Methylcitrate cycle (module M00982, complete in this genome)]
(1) Oxaloacetate + Propanoyl-CoA <=> 2-Methylcitrate. 2-Methylcitrate + CoA <=> Propanoyl-CoA + Oxaloacetate + H2O (R00931, EC 2.3.3.5). Catalysed by 2-methylcitrate synthase: OCQ_02990.
(2) 2-Methylcitrate <=> 2-Methyl-trans-aconitate. Reaction R11263. No gene is listed for this step.
(3) 2-Methyl-trans-aconitate <=> (Z)-But-2-ene-1,2,3-tricarboxylate. Reaction R11264. No gene is listed for this step.
Alternative to steps 2-3: 2-Methylcitrate <=> (Z)-But-2-ene-1,2,3-tricarboxylate. 2-Methylcitrate <=> (Z)-But-2-ene-1,2,3-tricarboxylate + H2O (R04424, EC 4.2.1.79). Catalysed by 2-methylcitrate dehydratase: OCQ_03010, OCQ_51670.
(4) (Z)-But-2-ene-1,2,3-tricarboxylate <=> (2S,3R)-3-Hydroxybutane-1,2,3-tricarboxylate. (2S,3R)-3-Hydroxybutane-1,2,3-tricarboxylate <=> (Z)-But-2-ene-1,2,3-tricarboxylate + H2O (R04425, EC 4.2.1.99). Catalysed by aconitate hydratase A / 2-methylisocitrate dehydratase: OCQ_18260, OCQ_32180.
(5) (2S,3R)-3-Hydroxybutane-1,2,3-tricarboxylate <=> Succinate. (2S,3R)-3-Hydroxybutane-1,2,3-tricarboxylate <=> Pyruvate + Succinate (R00409, EC 4.1.3.30). Catalysed by isocitrate/methylisocitrate lyase: OCQ_24720, OCQ_46830; methylisocitrate lyase: OCQ_03000.
(6) Succinate <=> Fumarate. Quinone + Succinate <=> Hydroquinone + Fumarate (R02164, EC 1.3.5.1). Catalysed by succinate dehydrogenase flavoprotein subunit: OCQ_42920, OCQ_49210; succinate dehydrogenase iron-sulfur subunit: OCQ_18300, OCQ_42930, OCQ_49220; succinate dehydrogenase cytochrome b subunit: OCQ_42900; succinate dehydrogenase membrane anchor subunit: OCQ_42910.
(7) Fumarate <=> (S)-Malate. (S)-Malate <=> Fumarate + H2O (R01082, EC 4.2.1.2). Catalysed by fumarate hydratase, class II: OCQ_11280.
(8) (S)-Malate <=> Oxaloacetate. (S)-Malate + NAD+ <=> Oxaloacetate + NADH + H+ (R00342, EC 1.1.1.37). Catalysed by malate dehydrogenase: OCQ_12870. Alternatively: (S)-Malate + Quinone <=> Oxaloacetate + Hydroquinone (R00361, EC 1.1.5.4). Catalysed by malate dehydrogenase (quinone): OCQ_36560.

[Assimilatory sulfate reduction, sulfate => H2S (module M00176, complete in this genome)]
(1) Sulfate <=> Adenylyl sulfate. ATP + Sulfate <=> Diphosphate + Adenylyl sulfate (R00529, EC 2.7.7.4). Catalysed by bifunctional enzyme CysN/CysC: OCQ_13270; sulfate adenylyltransferase subunit 2: OCQ_13260; sulfate adenylyltransferase: OCQ_12350.
(2) Adenylyl sulfate <=> 3'-Phosphoadenylyl sulfate. ATP + Adenylyl sulfate <=> ADP + 3'-Phosphoadenylyl sulfate (R00509, EC 2.7.1.25). Catalysed by adenylylsulfate kinase: OCQ_12340; bifunctional enzyme CysN/CysC: OCQ_13270.
(3) 3'-Phosphoadenylyl sulfate <=> Sulfite. Thioredoxin + 3'-Phosphoadenylyl sulfate <=> Thioredoxin disulfide + Sulfite + Adenosine 3',5'-bisphosphate (R02021, EC 1.8.4.8). Catalysed by phosphoadenosine phosphosulfate reductase: OCQ_16090.
(4) Sulfite <=> Hydrogen sulfide. Hydrogen sulfide + 3 NADP+ + 3 H2O <=> Sulfite + 3 NADPH + 3 H+ (R00858, EC 1.8.1.2). Catalysed by sulfite reductase (NADPH) flavoprotein alpha-component: OCQ_18510, OCQ_19170. Alternatively: Hydrogen sulfide + 6 Oxidized ferredoxin + 3 H2O <=> Sulfite + 6 Reduced ferredoxin + 6 H+ (R00859, EC 1.8.7.1). Catalysed by sulfite reductase (ferredoxin): OCQ_16100, OCQ_20170.

[Dissimilatory nitrate reduction, nitrate => ammonia (module M00530, complete in this genome)]
(1) Nitrate <=> Nitrite. Nitrite + Acceptor + H2O <=> Nitrate + Reduced acceptor (R00798, EC 1.7.99.-). Catalysed by nitrate reductase / nitrite oxidoreductase, alpha subunit: OCQ_12160; nitrate reductase / nitrite oxidoreductase, beta subunit: OCQ_12170; nitrate reductase gamma subunit: OCQ_12190. Alternatively: Nitrate + Hydroquinone <=> Nitrite + Quinone + H2O (R09497, EC 1.7.5.1). Catalysed by nitrate reductase / nitrite oxidoreductase, alpha subunit: OCQ_12160; nitrate reductase / nitrite oxidoreductase, beta subunit: OCQ_12170; nitrate reductase gamma subunit: OCQ_12190.
(2) Nitrite <=> Ammonia. Ammonia + 3 NAD+ + 2 H2O <=> Nitrite + 3 NADH + 3 H+ (R00787, EC 1.7.1.15). Catalysed by nitrite reductase (NADH) large subunit: OCQ_49150; nitrite reductase (NADH) small subunit: OCQ_49140.

[Phosphate acetyltransferase-acetate kinase pathway, acetyl-CoA => acetate (module M00579, complete in this genome)]
(1) Acetyl-CoA <=> Acetyl phosphate. Acetyl-CoA + Orthophosphate <=> CoA + Acetyl phosphate (R00230, EC 2.3.1.8). Catalysed by phosphate acetyltransferase: OCQ_47720.
(2) Acetyl phosphate <=> Acetate. ATP + Acetate <=> ADP + Acetyl phosphate (R00315, EC 2.7.2.1). Catalysed by acetate kinase: OCQ_47710.

[Reductive citrate cycle (Arnon-Buchanan cycle) (module M00173, partly present)]
(1) Acetyl-CoA <=> Pyruvate. 2 Reduced ferredoxin + Acetyl-CoA + CO2 + 2 H+ <=> 2 Oxidized ferredoxin + Pyruvate + CoA (R01196, EC 1.2.7.11). Catalysed by 2-oxoglutarate/2-oxoacid ferredoxin oxidoreductase subunit alpha: OCQ_15420; 2-oxoglutarate/2-oxoacid ferredoxin oxidoreductase subunit beta: OCQ_15430.
(2) Pyruvate <=> Phosphoenolpyruvate. ATP + Pyruvate + H2O <=> AMP + Phosphoenolpyruvate + Orthophosphate (R00199, EC 2.7.9.2). Catalysed by pyruvate, water dikinase: OCQ_16790, OCQ_16850, OCQ_27810, OCQ_27880. Alternatively: ATP + Pyruvate + Orthophosphate <=> AMP + Phosphoenolpyruvate + Diphosphate (R00206, EC 2.7.9.1). Catalysed by pyruvate, orthophosphate dikinase: OCQ_11600, OCQ_16820.
(3) Phosphoenolpyruvate <=> Oxaloacetate. Orthophosphate + Oxaloacetate <=> H2O + Phosphoenolpyruvate + CO2 (R00345, EC 4.1.1.31). Catalysed by phosphoenolpyruvate carboxylase: OCQ_32980.
Alternative to steps 2-3: Pyruvate <=> Oxaloacetate. ATP + Pyruvate + HCO3- <=> ADP + Orthophosphate + Oxaloacetate (R00344, EC 6.4.1.1). Catalysed by pyruvate carboxylase: OCQ_02980.
(4) Oxaloacetate <=> (S)-Malate. Reaction R00342 (OCQ_12870), as in step 8 of module M00982.
(5) (S)-Malate <=> Fumarate. Reaction R01082 (OCQ_11280), as in step 7 of module M00982.
(6) Fumarate <=> Succinate. Reaction R02164 (OCQ_42920, OCQ_49210, OCQ_18300, OCQ_42930, OCQ_49220, OCQ_42900, OCQ_42910), as in step 6 of module M00982.
(7) Succinate <=> Succinyl-CoA. ATP + Succinate + CoA <=> ADP + Orthophosphate + Succinyl-CoA (R00405, EC 6.2.1.5). Catalysed by succinyl-CoA synthetase alpha subunit: OCQ_09560; succinyl-CoA synthetase beta subunit: OCQ_09550.
(8) Succinyl-CoA <=> 2-Oxoglutarate. 2 Reduced ferredoxin + Succinyl-CoA + CO2 + 2 H+ <=> 2 Oxidized ferredoxin + 2-Oxoglutarate + CoA (R01197, EC 1.2.7.11, 1.2.7.3). Catalysed by 2-oxoglutarate/2-oxoacid ferredoxin oxidoreductase subunit alpha: OCQ_15420; 2-oxoglutarate/2-oxoacid ferredoxin oxidoreductase subunit beta: OCQ_15430.
(9) 2-Oxoglutarate <=> Isocitrate. Isocitrate + NADP+ <=> 2-Oxoglutarate + CO2 + NADPH + H+ (R00267, EC 1.1.1.42). Catalysed by isocitrate dehydrogenase: OCQ_43060, OCQ_43070.
(10) Isocitrate <=> cis-Aconitate. Isocitrate <=> cis-Aconitate + H2O (R01900, EC 4.2.1.3). Catalysed by aconitate hydratase A / 2-methylisocitrate dehydratase: OCQ_18260, OCQ_32180.
(11) cis-Aconitate <=> Citrate. Citrate <=> cis-Aconitate + H2O (R01325, EC 4.2.1.3). Catalysed by aconitate hydratase A / 2-methylisocitrate dehydratase: OCQ_18260, OCQ_32180.
(12) Citrate <=> (3S)-Citryl-CoA. Reaction R01322. No gene is listed for this step.
(13) (3S)-Citryl-CoA <=> Oxaloacetate + Acetyl-CoA. Reaction R00354. No gene is listed for this step.

[Reductive pentose phosphate cycle (Calvin cycle) (module M00165, partly present)]
(1) CO2 + D-Ribulose 1,5-bisphosphate <=> 3-Phospho-D-glycerate. Reaction R00024. No gene is listed for this step.
(2) 3-Phospho-D-glycerate <=> 3-Phospho-D-glyceroyl phosphate. ATP + 3-Phospho-D-glycerate <=> ADP + 3-Phospho-D-glyceroyl phosphate (R01512, EC 2.7.2.3). Catalysed by phosphoglycerate kinase: OCQ_33010.
(3) 3-Phospho-D-glyceroyl phosphate <=> D-Glyceraldehyde 3-phosphate. D-Glyceraldehyde 3-phosphate + Orthophosphate + NAD+ <=> 3-Phospho-D-glyceroyl phosphate + NADH + H+ (R01061, EC 1.2.1.12). Catalysed by glyceraldehyde 3-phosphate dehydrogenase (phosphorylating): OCQ_33020.
(4) D-Glyceraldehyde 3-phosphate <=> Glycerone phosphate (R01015, EC 5.3.1.1). Catalysed by triosephosphate isomerase (TIM): OCQ_33000.
(5) D-Glyceraldehyde 3-phosphate + Glycerone phosphate <=> D-Fructose 1,6-bisphosphate. D-Fructose 1,6-bisphosphate <=> Glycerone phosphate + D-Glyceraldehyde 3-phosphate (R01068, EC 4.1.2.13). Catalysed by fructose-bisphosphate aldolase, class I: OCQ_52090; fructose-bisphosphate aldolase, class II: OCQ_47970.
(6) D-Fructose 1,6-bisphosphate <=> D-Fructose 6-phosphate. D-Fructose 1,6-bisphosphate + H2O <=> D-Fructose 6-phosphate + Orthophosphate (R00762, EC 3.1.3.11). Catalysed by fructose-1,6-bisphosphatase II: OCQ_11290; fructose-bisphosphatase: OCQ_41320.
(7) D-Fructose 6-phosphate + D-Glyceraldehyde 3-phosphate <=> D-Erythrose 4-phosphate + D-Xylulose 5-phosphate. Reaction R01067 (OCQ_32900), as in step 8 of module M00004.
(8) D-Erythrose 4-phosphate + Glycerone phosphate <=> Sedoheptulose 1,7-bisphosphate. Sedoheptulose 1,7-bisphosphate <=> Glycerone phosphate + D-Erythrose 4-phosphate (R01829, EC 4.1.2.13). Catalysed by fructose-bisphosphate aldolase, class I: OCQ_52090; fructose-bisphosphate aldolase, class II: OCQ_47970.
(9) From the product of step 7: D-Erythrose 4-phosphate + D-Fructose 6-phosphate <=> Sedoheptulose 7-phosphate + D-Glyceraldehyde 3-phosphate. Reaction R08575 (OCQ_32620, OCQ_32910), as in step 7 of module M00004.
(10) From the product of step 8: Sedoheptulose 1,7-bisphosphate <=> Sedoheptulose 7-phosphate. Reaction R01845. No gene is listed for this step.
(11) Sedoheptulose 7-phosphate + D-Glyceraldehyde 3-phosphate <=> D-Ribose 5-phosphate + D-Xylulose 5-phosphate. Reaction R01641 (OCQ_32900), as in step 6 of module M00004.
(12) D-Ribose 5-phosphate <=> D-Ribulose 5-phosphate. Reaction R01056 (OCQ_15320), as in step 5 of module M00004.
(13) From the product of step 11: D-Xylulose 5-phosphate <=> D-Ribulose 5-phosphate. Reaction R01529 (OCQ_33310), as in step 4 of module M00004.
(14) D-Ribulose 5-phosphate <=> D-Ribulose 1,5-bisphosphate. Reaction R01523. No gene is listed for this step.

[F420 biosynthesis, archaea (module M00378, partly present)]
(1) 5-Amino-6-(1-D-ribitylamino)uracil <=> 5-Amino-5-(4-hydroxybenzyl)-6-(D-ribitylimino)-5,6-dihydrouracil. 5-Amino-6-(1-D-ribitylamino)uracil + L-Tyrosine + S-Adenosyl-L-methionine <=> 5-Amino-5-(4-hydroxybenzyl)-6-(D-ribitylimino)-5,6-dihydrouracil + Iminoglycine + L-Methionine + 5'-Deoxyadenosine (R12161, EC 2.5.1.147). Catalysed by FO synthase: OCQ_12250, OCQ_17070.
(2) 5-Amino-5-(4-hydroxybenzyl)-6-(D-ribitylimino)-5,6-dihydrouracil <=> 7,8-Didemethyl-8-hydroxy-5-deazariboflavin. 5-Amino-5-(4-hydroxybenzyl)-6-(D-ribitylimino)-5,6-dihydrouracil + S-Adenosyl-L-methionine <=> 7,8-Didemethyl-8-hydroxy-5-deazariboflavin + Ammonia + L-Methionine + 5'-Deoxyadenosine (R12162, EC 4.3.1.32). Catalysed by FO synthase: OCQ_12250, OCQ_17070.
(3) New starting compound: (2S)-2-Phospholactate <=> (2S)-Lactyl-2-diphospho-5'-guanosine. (2S)-2-Phospholactate + GTP <=> (2S)-Lactyl-2-diphospho-5'-guanosine + Diphosphate (R09397, EC 2.7.7.68). Catalysed by 2-phospho-L-lactate/phosphoenolpyruvate guanylyltransferase: OCQ_37720.
(4) (2S)-Lactyl-2-diphospho-5'-guanosine + 7,8-Didemethyl-8-hydroxy-5-deazariboflavin <=> Coenzyme F420-0. 7,8-Didemethyl-8-hydroxy-5-deazariboflavin + (2S)-Lactyl-2-diphospho-5'-guanosine <=> Coenzyme F420-0 + GMP (R09398, EC 2.7.8.28). Catalysed by LPPG:FO 2-phospho-L-lactate transferase: OCQ_42100.
(5) Coenzyme F420-0 <=> Coenzyme F420-1. Coenzyme F420-0 + GTP + L-Glutamate <=> Coenzyme F420-1 + GDP + Orthophosphate (R09399, EC 6.3.2.31). Catalysed by dehydro coenzyme F420 reductase / coenzyme F420-0:L-glutamate ligase / coenzyme F420-1:gamma-L-glutamate ligase: OCQ_42110.
(6) Coenzyme F420-1 <=> Coenzyme F420. Coenzyme F420-1 + GTP + L-Glutamate <=> Coenzyme F420 + GDP + Orthophosphate (R09400, EC 6.3.2.34). Catalysed by dehydro coenzyme F420 reductase / coenzyme F420-0:L-glutamate ligase / coenzyme F420-1:gamma-L-glutamate ligase: OCQ_42110.

[Denitrification, nitrate => nitrogen (module M00529, partly present)]
(1) Nitrate <=> Nitrite. Reaction R00798 (OCQ_12160, OCQ_12170, OCQ_12190), as in step 1 of module M00530.
(2) Nitrite <=> Nitric oxide. Nitric oxide + H2O + Ferricytochrome c <=> Nitrite + Ferrocytochrome c + H+ (R00783, EC 1.7.2.1). Catalysed by nitrite reductase (NO-forming): OCQ_18170. Alternatively: Nitric oxide + H2O + Oxidized azurin <=> Nitrite + Reduced azurin + H+ (R00785, EC 1.7.2.1). Catalysed by nitrite reductase (NO-forming): OCQ_18170.
(3) Nitric oxide <=> Nitrous oxide. Reaction R00294. No gene is listed for this step.
(4) Nitrous oxide <=> Nitrogen. Reaction R02804. No gene is listed for this step.

[Further reactions]
Acetyl-CoA <=> Malonyl-CoA. ATP + Acetyl-CoA + HCO3- <=> ADP + Orthophosphate + Malonyl-CoA (R00742, EC 6.4.1.2). Catalysed by acetyl-CoA carboxylase biotin carboxyl carrier protein: OCQ_41390; acetyl-CoA/propionyl-CoA/long-chain acyl-CoA carboxylase, biotin carboxylase, biotin carboxyl carrier protein: OCQ_42490; acetyl-CoA/propionyl-CoA carboxylase carboxyl transferase subunit: OCQ_20870.
3-Hydroxypropionyl-CoA <=> Propenoyl-CoA. 3-Hydroxypropionyl-CoA <=> Propenoyl-CoA + H2O (R03045, EC 4.2.1.17). Catalysed by enoyl-CoA hydratase: OCQ_11020, OCQ_15110, OCQ_32220, OCQ_38520; 3-hydroxyacyl-CoA dehydrogenase / enoyl-CoA hydratase / 3-hydroxybutyryl-CoA epimerase: OCQ_08620.
Propenoyl-CoA <=> Propanoyl-CoA. Propanoyl-CoA + NADP+ <=> Propenoyl-CoA + NADPH + H+ (R00919, EC 1.3.1.-). Catalysed by acrylyl-CoA reductase (NADPH): OCQ_39880.
Propanoyl-CoA <=> (S)-Methylmalonyl-CoA. ATP + Propanoyl-CoA + HCO3- <=> ADP + Orthophosphate + (S)-Methylmalonyl-CoA (R01859, EC 6.4.1.3). Catalysed by acetyl-CoA/propionyl-CoA/long-chain acyl-CoA carboxylase, biotin carboxylase, biotin carboxyl carrier protein: OCQ_42490; acetyl-CoA/propionyl-CoA carboxylase carboxyl transferase subunit: OCQ_20870; propionyl-CoA/long-chain acyl-CoA carboxylase carboxyl transferase subunit: OCQ_42440; acyl-CoA carboxylase epsilon subunit: OCQ_42450.
(S)-Methylmalonyl-CoA <=> (R)-Methylmalonyl-CoA. (R)-Methylmalonyl-CoA <=> (S)-Methylmalonyl-CoA (R02765, EC 5.1.99.1). Catalysed by methylmalonyl-CoA/ethylmalonyl-CoA epimerase: OCQ_13740.
(R)-Methylmalonyl-CoA <=> Succinyl-CoA (R00833, EC 5.4.99.2). Catalysed by methylmalonyl-CoA mutase: OCQ_31920, OCQ_31930; methylmalonyl-CoA mutase, N-terminal domain: OCQ_07230; methylmalonyl-CoA mutase, C-terminal domain: OCQ_07240.
2-Methylfumaryl-CoA <=> 3-Methylfumaryl-CoA (R09283, EC 5.4.1.3). Catalysed by 2-methylfumaryl-CoA isomerase: OCQ_14040.
Crotonoyl-CoA <=> (S)-3-Hydroxybutanoyl-CoA. (S)-3-Hydroxybutanoyl-CoA <=> Crotonoyl-CoA + H2O (R03026, EC 4.2.1.17). Catalysed by enoyl-CoA hydratase: OCQ_11020, OCQ_15110, OCQ_32220, OCQ_38520; 3-hydroxyacyl-CoA dehydrogenase / enoyl-CoA hydratase / 3-hydroxybutyryl-CoA epimerase: OCQ_08620.
(S)-3-Hydroxybutanoyl-CoA <=> Acetoacetyl-CoA. (S)-3-Hydroxybutanoyl-CoA + NAD+ <=> Acetoacetyl-CoA + NADH + H+ (R01975, EC 1.1.1.35). Catalysed by 3-hydroxyacyl-CoA dehydrogenase / enoyl-CoA hydratase / 3-hydroxybutyryl-CoA epimerase: OCQ_08620.
Acetoacetyl-CoA <=> Acetyl-CoA. 2 Acetyl-CoA <=> CoA + Acetoacetyl-CoA (R00238, EC 2.3.1.16, 2.3.1.9). Catalysed by acetyl-CoA C-acetyltransferase: OCQ_05280, OCQ_05400, OCQ_05610, OCQ_07390, OCQ_08610, OCQ_09200, OCQ_09570, OCQ_11060, OCQ_13750, OCQ_14030, OCQ_14300, OCQ_16500, OCQ_16520, OCQ_16670, OCQ_19740, OCQ_25370, OCQ_26940, OCQ_28900, OCQ_29260, OCQ_38900, OCQ_49270; acetyl-CoA acyltransferase: OCQ_05280, OCQ_05400, OCQ_16670, OCQ_07890, OCQ_11870, OCQ_36300, OCQ_41580.
2-Hydroxymuconate semialdehyde <=> 2-Hydroxy-2,4-pentadienoate. 2-Hydroxy-2,4-pentadienoate + Formate <=> 2-Hydroxymuconate semialdehyde + H2O (R02604, EC 3.7.1.9). Catalysed by 2-hydroxymuconate-semialdehyde hydrolase: OCQ_07550.
2-Hydroxy-5-methyl-cis,cis-muconic semialdehyde <=> 2-Hydroxy-cis-hex-2,4-dienoate. 2-Hydroxy-5-methyl-cis,cis-muconic semialdehyde + H2O <=> Formate + 2-Hydroxy-cis-hex-2,4-dienoate (R05865, EC 3.7.1.9). Catalysed by 2-hydroxymuconate-semialdehyde hydrolase: OCQ_07550.
(2S)-Ethylmalonyl-CoA <=> (2R)-Ethylmalonyl-CoA (R09979, EC 5.1.99.1). Catalysed by methylmalonyl-CoA/ethylmalonyl-CoA epimerase: OCQ_13740.
Oxaloacetate + Acetyl-CoA <=> Citrate. Citrate + CoA <=> Acetyl-CoA + H2O + Oxaloacetate (R00351, EC 2.3.3.1, 2.3.3.5). Catalysed by citrate synthase: OCQ_09000, OCQ_09040; 2-methylcitrate synthase: OCQ_02990.
Isocitrate <=> Oxalosuccinate. Isocitrate + NADP+ <=> Oxalosuccinate + NADPH + H+ (R01899, EC 1.1.1.42). Catalysed by isocitrate dehydrogenase: OCQ_43060, OCQ_43070.
Oxalosuccinate <=> 2-Oxoglutarate. Oxalosuccinate <=> 2-Oxoglutarate + CO2 (R00268, EC 1.1.1.42). Catalysed by isocitrate dehydrogenase: OCQ_43060, OCQ_43070.
2-Oxoglutarate <=> L-Glutamate. L-Glutamate + NADP+ + H2O <=> 2-Oxoglutarate + Ammonia + NADPH + H+ (R00248, EC 1.4.1.13). Catalysed by glutamate synthase (NADPH) large chain: OCQ_01700; glutamate synthase (NADPH) small chain: OCQ_01710.
5-Aminopentanoate <=> 5-Oxopentanoate. 5-Aminopentanoate + 2-Oxoglutarate <=> 5-Oxopentanoate + L-Glutamate (R02274, EC 2.6.1.48). Catalysed by 4-aminobutyrate aminotransferase / (S)-3-amino-2-methylpropionate transaminase / 5-aminovalerate transaminase: OCQ_34180.
5-Oxopentanoate <=> Glutarate. 5-Oxopentanoate + NAD+ + H2O <=> Glutarate + NADH + H+ (R02401, EC 1.2.1.20). Catalysed by succinate-semialdehyde dehydrogenase / glutarate-semialdehyde dehydrogenase: OCQ_27600, OCQ_49500.
Glutaryl-CoA <=> Crotonoyl-CoA. Glutaryl-CoA + Electron-transferring flavoprotein <=> Crotonoyl-CoA + Reduced electron-transferring flavoprotein + CO2 (R02488, EC 1.3.8.6). Catalysed by glutaryl-CoA dehydrogenase: OCQ_47800.
L-2-Aminoadipate 6-semialdehyde <=> L-2-Aminoadipate (R13037). Catalysed by L-aminoadipate-semialdehyde dehydrogenase: OCQ_42580.
Glycine <=> L-Serine. 5,10-Methylenetetrahydrofolate + Glycine + H2O <=> Tetrahydrofolate + L-Serine (R00945, EC 2.1.2.1). Catalysed by glycine hydroxymethyltransferase: OCQ_11220.
D-Glycerate <=> 2-Phospho-D-glycerate. D-Glycerate + ATP <=> 2-Phospho-D-glycerate + ADP (R08572, EC 2.7.1.165). Catalysed by glycerate 2-kinase: OCQ_21460.
2-Phospho-D-glycerate <=> Phosphoenolpyruvate. 2-Phospho-D-glycerate <=> Phosphoenolpyruvate + H2O (R00658, EC 4.2.1.11). Catalysed by enolase 1/2/3: OCQ_10620.
2-(1,2-Epoxy-1,2-dihydrophenyl)acetyl-CoA <=> 2-Oxepin-2(3H)-ylideneacetyl-CoA (R09837, EC 5.3.3.18). Catalysed by 2-(1,2-epoxy-1,2-dihydrophenyl)acetyl-CoA isomerase: OCQ_14160, OCQ_16450, OCQ_17940, OCQ_17960, OCQ_28140.
3-Oxo-5,6-dehydrosuberyl-CoA <=> 5-Carboxy-2-pentenoyl-CoA. 3-Oxo-5,6-dehydrosuberyl-CoA + CoA <=> 5-Carboxy-2-pentenoyl-CoA + Acetyl-CoA (R09839, EC 2.3.1.223). Catalysed by 2-(1,2-epoxy-1,2-dihydrophenyl)acetyl-CoA isomerase: OCQ_14160, OCQ_16450, OCQ_17940, OCQ_17960, OCQ_28140.
5-Carboxy-2-pentenoyl-CoA <=> (3S)-3-Hydroxyadipyl-CoA. 5-Carboxy-2-pentenoyl-CoA + H2O <=> (3S)-3-Hydroxyadipyl-CoA (R06942, EC 4.2.1.17). Catalysed by enoyl-CoA hydratase: OCQ_11020, OCQ_15110, OCQ_32220, OCQ_38520; 3-hydroxyacyl-CoA dehydrogenase / enoyl-CoA hydratase / 3-hydroxybutyryl-CoA epimerase: OCQ_08620.
(3S)-3-Hydroxyadipyl-CoA <=> 3-Oxoadipyl-CoA. (3S)-3-Hydroxyadipyl-CoA + NAD+ <=> 3-Oxoadipyl-CoA + NADH + H+ (R06941, EC 1.1.1.157, 1.1.1.35). Catalysed by 3-hydroxybutyryl-CoA dehydrogenase: OCQ_46810; 3-hydroxyacyl-CoA dehydrogenase / enoyl-CoA hydratase / 3-hydroxybutyryl-CoA epimerase: OCQ_08620.
3-Oxoadipyl-CoA <=> Succinyl-CoA. Succinyl-CoA + Acetyl-CoA <=> CoA + 3-Oxoadipyl-CoA (R00829, EC 2.3.1.16). Catalysed by acetyl-CoA acyltransferase: OCQ_05280, OCQ_05400, OCQ_16670, OCQ_07890, OCQ_11870, OCQ_36300, OCQ_41580.
